# Nucleotide metabolism - Pseudomonas putida W619
KEGG pathway ppw01232
Organism: Pseudomonas putida W619 (Prokaryotes > Bacteria > other Gammaproteobacteria > Pseudomonas)
Projected from a reference pathway through KEGG orthologs, so not all of it need apply to this organism.
Class: Pathway map

[Deoxyribonucleotide biosynthesis, ADP/GDP/CDP/UDP => dATP/dGTP/dCTP/dUTP (module M00053, complete in this genome)]
1. ADP => dADP. dADP + Thioredoxin disulfide + H2O <=> Thioredoxin + ADP (R02017, EC 1.17.4.1). Catalysed by ribonucleoside-diphosphate reductase alpha chain: PputW619_1192; ribonucleoside-diphosphate reductase beta chain: PputW619_1191.
2. dADP <=> dATP. ATP + dADP <=> ADP + dATP (R01137, EC 2.7.4.6). Catalysed by nucleoside-diphosphate kinase: PputW619_4329.
3. New starting compound: GDP => dGDP. dGDP + Thioredoxin disulfide + H2O <=> GDP + Thioredoxin (R02019, EC 1.17.4.1). Catalysed by ribonucleoside-diphosphate reductase alpha chain: PputW619_1192; ribonucleoside-diphosphate reductase beta chain: PputW619_1191.
4. dGDP <=> dGTP. ATP + dGDP <=> ADP + dGTP (R01857, EC 2.7.4.6). Catalysed by nucleoside-diphosphate kinase: PputW619_4329.
5. New starting compound: CDP => dCDP. dCDP + Thioredoxin disulfide + H2O <=> Thioredoxin + CDP (R02024, EC 1.17.4.1). Catalysed by ribonucleoside-diphosphate reductase alpha chain: PputW619_1192; ribonucleoside-diphosphate reductase beta chain: PputW619_1191.
6. dCDP <=> dCTP. ATP + dCDP <=> ADP + dCTP (R02326, EC 2.7.4.6). Catalysed by nucleoside-diphosphate kinase: PputW619_4329.
7. New starting compound: UDP <=> dUDP. dUDP + Thioredoxin disulfide + H2O <=> Thioredoxin + UDP (R02018, EC 1.17.4.1). Catalysed by ribonucleoside-diphosphate reductase alpha chain: PputW619_1192; ribonucleoside-diphosphate reductase beta chain: PputW619_1191.
8. dUDP <=> dUTP. ATP + dUDP <=> ADP + dUTP (R02331, EC 2.7.4.6). Catalysed by nucleoside-diphosphate kinase: PputW619_4329.

[Pyrimidine deoxyribonucleotide biosynthesis, UDP => dTTP (module M00938, complete in this genome)]
1. UDP <=> dUDP. Reaction R02018 (PputW619_1192, PputW619_1191), as in step 7 of module M00053.
2. dUDP <=> dUTP. Reaction R02331 (PputW619_4329), as in step 8 of module M00053.
3. dUTP => dUMP. dUTP + H2O <=> dUMP + Diphosphate (R02100, EC 3.6.1.23). Catalysed by dUTP diphosphatase: PputW619_0184.
4. dUMP => dTMP. dUMP + 5,10-Methylenetetrahydrofolate <=> Dihydrofolate + dTMP (R02101, EC 2.1.1.45). Catalysed by thymidylate synthase: PputW619_0324.
5. dTMP => dTDP. ATP + dTMP <=> ADP + dTDP (R02094, EC 2.7.4.9). Catalysed by dTMP kinase: PputW619_1530.
6. dTDP <=> dTTP. ATP + dTDP <=> ADP + dTTP (R02093, EC 2.7.4.6). Catalysed by nucleoside-diphosphate kinase: PputW619_4329.

[Guanine ribonucleotide biosynthesis, IMP => GDP,GTP (module M00050, complete in this genome)]
1. IMP => Xanthosine 5'-phosphate. IMP + NAD+ + H2O <=> Xanthosine 5'-phosphate + NADH + H+ (R01130, EC 1.1.1.205). Catalysed by IMP dehydrogenase: PputW619_4194.
2. Xanthosine 5'-phosphate => GMP. ATP + Xanthosine 5'-phosphate + Ammonia <=> AMP + Diphosphate + GMP (R01230, EC 6.3.5.2). Catalysed by GMP synthase (glutamine-hydrolysing): PputW619_4193. Alternatively: ATP + Xanthosine 5'-phosphate + L-Glutamine + H2O <=> AMP + Diphosphate + GMP + L-Glutamate (R01231, EC 6.3.5.2). Catalysed by GMP synthase (glutamine-hydrolysing): PputW619_4193.
3. GMP <=> GDP. ATP + GMP <=> ADP + GDP (R00332, EC 2.7.4.8). Catalysed by guanylate kinase: PputW619_0177.
4. GDP <=> GTP. ATP + GDP <=> ADP + GTP (R00330, EC 2.7.4.6). Catalysed by nucleoside-diphosphate kinase: PputW619_4329.

[Pyrimidine ribonucleotide biosynthesis, UMP => UDP/UTP,CDP/CTP (module M00052, complete in this genome)]
1. UMP <=> UDP. ATP + UMP <=> ADP + UDP (R00158, EC 2.7.4.22). Catalysed by uridylate kinase: PputW619_4080.
2. UDP <=> UTP. ATP + UDP <=> ADP + UTP (R00156, EC 2.7.4.6). Catalysed by nucleoside-diphosphate kinase: PputW619_4329.
3. UTP => CTP. ATP + UTP + Ammonia <=> ADP + Orthophosphate + CTP (R00571, EC 6.3.4.2). Catalysed by CTP synthase: PputW619_4064. Alternatively: ATP + UTP + L-Glutamine + H2O <=> ADP + Orthophosphate + CTP + L-Glutamate (R00573, EC 6.3.4.2). Catalysed by CTP synthase: PputW619_4064.
4. CTP <=> CDP. ATP + CDP <=> ADP + CTP (R00570, EC 2.7.4.6). Catalysed by nucleoside-diphosphate kinase: PputW619_4329.

[Adenine ribonucleotide degradation, AMP => Urate (module M00958, complete in this genome)]
1. AMP => IMP. Reaction R00181. No gene is listed for this step.
2. IMP => Inosine. IMP + H2O <=> Inosine + Orthophosphate (R01126, EC 3.1.3.5, 3.1.3.-). Catalysed by 5'-nucleotidase: PputW619_2065; 5'/3'-nucleotidase: PputW619_4055; GMP/IMP 5'-nucleotidase: PputW619_4951.
3. From the substrate of step 1: AMP => Adenosine. AMP + H2O <=> Adenosine + Orthophosphate (R00183, EC 3.1.3.5). Catalysed by 5'-nucleotidase: PputW619_2065; 5'/3'-nucleotidase: PputW619_4055.
4. Adenosine => Inosine. Adenosine + H2O <=> Inosine + Ammonia (R01560, EC 3.5.4.4). Catalysed by purine-nucleoside/S-methyl-5'-thioadenosine phosphorylase / adenosine deaminase: PputW619_4546.
5. Inosine <=> Hypoxanthine. Inosine + Orthophosphate <=> Hypoxanthine + alpha-D-Ribose 1-phosphate (R01863, EC 2.4.2.1). Catalysed by purine-nucleoside/S-methyl-5'-thioadenosine phosphorylase / adenosine deaminase: PputW619_4546; purine/pyrimidine-nucleoside phosphorylase: PputW619_3567.
6. Hypoxanthine => Xanthine. Hypoxanthine + NAD+ + H2O <=> Xanthine + NADH + H+ (R01768, EC 1.17.1.4). Catalysed by xanthine dehydrogenase YagR molybdenum-binding subunit: PputW619_2856; xanthine dehydrogenase YagS FAD-binding subunit: PputW619_2855; xanthine dehydrogenase small subunit: PputW619_3604; xanthine dehydrogenase large subunit: PputW619_3605; xanthine dehydrogenase YagT iron-sulfur-binding subunit: PputW619_2854.
7. Xanthine => Urate. Xanthine + NAD+ + H2O <=> Urate + NADH + H+ (R02103, EC 1.17.1.4). Catalysed by xanthine dehydrogenase YagR molybdenum-binding subunit: PputW619_2856; xanthine dehydrogenase YagS FAD-binding subunit: PputW619_2855; xanthine dehydrogenase small subunit: PputW619_3604; xanthine dehydrogenase large subunit: PputW619_3605; xanthine dehydrogenase YagT iron-sulfur-binding subunit: PputW619_2854.

[Adenine ribonucleotide biosynthesis, IMP => ADP,ATP (module M00049, complete in this genome)]
1. IMP => N6-(1,2-Dicarboxyethyl)-AMP. GTP + IMP + L-Aspartate <=> GDP + Orthophosphate + N6-(1,2-Dicarboxyethyl)-AMP (R01135, EC 6.3.4.4). Catalysed by adenylosuccinate synthase: PputW619_4680.
2. N6-(1,2-Dicarboxyethyl)-AMP => AMP. N6-(1,2-Dicarboxyethyl)-AMP <=> Fumarate + AMP (R01083, EC 4.3.2.2). Catalysed by adenylosuccinate lyase: PputW619_3420.
3. AMP <=> ADP. ATP + AMP <=> 2 ADP (R00127, EC 2.7.4.3). Catalysed by adenylate kinase: PputW619_4111.
4. ADP <=> ATP. ATP + NDP <=> ADP + Nucleoside triphosphate (R00331, EC 2.7.4.6). Catalysed by nucleoside-diphosphate kinase: PputW619_4329.

[Guanine ribonucleotide degradation, GMP => Urate (module M00959, complete in this genome)]
1. GMP => Guanosine. GMP + H2O <=> Guanosine + Orthophosphate (R01227, EC 3.1.3.5, 3.1.3.-). Catalysed by 5'-nucleotidase: PputW619_2065; 5'/3'-nucleotidase: PputW619_4055; GMP/IMP 5'-nucleotidase: PputW619_4951.
2. Guanosine <=> Guanine. Guanosine + Orthophosphate <=> Guanine + alpha-D-Ribose 1-phosphate (R02147, EC 2.4.2.1). Catalysed by purine-nucleoside/S-methyl-5'-thioadenosine phosphorylase / adenosine deaminase: PputW619_4546; purine/pyrimidine-nucleoside phosphorylase: PputW619_3567.
3. Guanine => Xanthine. Guanine + H2O <=> Xanthine + Ammonia (R01676, EC 3.5.4.3). Catalysed by guanine deaminase: PputW619_3607.
4. Xanthine => Urate. Reaction R02103 (PputW619_2856, PputW619_2855, PputW619_3604, PputW619_3605, PputW619_2854), as in step 7 of module M00958.

[Further reactions]
  AMP => Adenine. AMP + H2O <=> Adenine + D-Ribose 5-phosphate (R00182, EC 3.2.2.4). Catalysed by AMP nucleosidase: PputW619_0641; pyrimidine/purine-5'-nucleotide nucleosidase: PputW619_2241.
  Adenine <=> AMP. AMP + Diphosphate <=> Adenine + 5-Phospho-alpha-D-ribose 1-diphosphate (R00190, EC 2.4.2.7). Catalysed by adenine phosphoribosyltransferase: PputW619_3584.
  Adenine => Hypoxanthine. Adenine + H2O <=> Hypoxanthine + Ammonia (R01244, EC 3.5.4.2). Catalysed by adenine deaminase: PputW619_4572.
  Hypoxanthine => IMP. IMP + Diphosphate <=> Hypoxanthine + 5-Phospho-alpha-D-ribose 1-diphosphate (R01132, EC 2.4.2.8). Catalysed by hypoxanthine phosphoribosyltransferase: PputW619_4442.
  dGTP => Deoxyguanosine. dGTP + H2O <=> Deoxyguanosine + Triphosphate (R01856, EC 3.1.5.1). Catalysed by dGTPase: PputW619_1621.
  dGMP => Deoxyguanosine. dGMP + H2O <=> Deoxyguanosine + Orthophosphate (R01968, EC 3.1.3.5). Catalysed by 5'-nucleotidase: PputW619_2065; 5'/3'-nucleotidase: PputW619_4055.
  Guanine => GMP. GMP + Diphosphate <=> Guanine + 5-Phospho-alpha-D-ribose 1-diphosphate (R01229, EC 2.4.2.22, 2.4.2.8). Catalysed by hypoxanthine phosphoribosyltransferase: PputW619_4442; xanthine phosphoribosyltransferase: PputW619_0205.
  dGMP <=> dGDP. ATP + dGMP <=> ADP + dGDP (R02090, EC 2.7.4.8). Catalysed by guanylate kinase: PputW619_0177.
  CMP => Cytosine. CMP + H2O <=> Cytosine + D-Ribose 5-phosphate (R00510, EC 3.2.2.10). Catalysed by pyrimidine/purine-5'-nucleotide nucleosidase: PputW619_2241.
  Cytosine => Uracil. Cytosine + H2O <=> Uracil + Ammonia (R00974, EC 3.5.4.1). Catalysed by cytosine/creatinine deaminase: PputW619_2162, PputW619_2210.
  Uracil => UMP. UMP + Diphosphate <=> Uracil + 5-Phospho-alpha-D-ribose 1-diphosphate (R00966, EC 2.4.2.9). Catalysed by uracil phosphoribosyltransferase: PputW619_4443; pyrimidine operon attenuation protein / uracil phosphoribosyltransferase: PputW619_0467.
  UMP => Uridine. UMP + H2O <=> Uridine + Orthophosphate (R00963, EC 3.1.3.5). Catalysed by 5'-nucleotidase: PputW619_2065; 5'/3'-nucleotidase: PputW619_4055.
  UMP => Uracil. UMP + H2O <=> Uracil + D-Ribose 5-phosphate (R12955, EC 3.2.2.10). Catalysed by pyrimidine/purine-5'-nucleotide nucleosidase: PputW619_2241.
  Uridine <=> Uracil. Uridine + Orthophosphate <=> Uracil + alpha-D-Ribose 1-phosphate (R01876, EC 2.4.2.2). Catalysed by purine/pyrimidine-nucleoside phosphorylase: PputW619_3567.
  CMP => Cytidine. CMP + H2O <=> Cytidine + Orthophosphate (R00511, EC 3.1.3.5). Catalysed by 5'-nucleotidase: PputW619_2065; 5'/3'-nucleotidase: PputW619_4055.
  CMP <=> CDP. ATP + CMP <=> ADP + CDP (R00512, EC 2.7.4.25). Catalysed by CMP/dCMP kinase: PputW619_1378.
  Cytidine <=> Cytosine. Cytidine + Orthophosphate <=> Cytosine + alpha-D-Ribose 1-phosphate (R02296, EC 2.4.2.2). Catalysed by purine/pyrimidine-nucleoside phosphorylase: PputW619_3567.
  dUMP => dUDP. ATP + dUMP <=> ADP + dUDP (R02098, EC 2.7.4.9). Catalysed by dTMP kinase: PputW619_1530.
  dUMP => Deoxyuridine. dUMP + H2O <=> Deoxyuridine + Orthophosphate (R02102, EC 3.1.3.5). Catalysed by 5'-nucleotidase: PputW619_2065; 5'/3'-nucleotidase: PputW619_4055.
  dCMP => Deoxycytidine. dCMP + H2O <=> Deoxycytidine + Orthophosphate (R01664, EC 3.1.3.5). Catalysed by 5'-nucleotidase: PputW619_2065; 5'/3'-nucleotidase: PputW619_4055.
  dCMP <=> dCDP. ATP + dCMP <=> ADP + dCDP (R01665, EC 2.7.4.25). Catalysed by CMP/dCMP kinase: PputW619_1378.
  dCTP => dUTP. dCTP + H2O <=> dUTP + Ammonia (R02325, EC 3.5.4.13). Catalysed by dCTP deaminase: PputW619_1129.
  dTMP => Thymidine. dTMP + H2O <=> Thymidine + Orthophosphate (R01569, EC 3.1.3.5). Catalysed by 5'-nucleotidase: PputW619_2065; 5'/3'-nucleotidase: PputW619_4055.
  dTMP => Thymine. dTMP + H2O <=> Thymine + 2-Deoxy-D-ribose 1-phosphate (R12956, EC 3.2.2.10). Catalysed by pyrimidine/purine-5'-nucleotide nucleosidase: PputW619_2241.
  Thymidine <=> Thymine. Thymidine + Orthophosphate <=> Thymine + 2-Deoxy-D-ribose 1-phosphate (R01570, EC 2.4.2.2). Catalysed by purine/pyrimidine-nucleoside phosphorylase: PputW619_3567.
  dTTP => dTMP. dTTP + H2O <=> dTMP + Diphosphate (R11323, EC 3.6.1.9, 3.6.1.-). Catalysed by nucleoside triphosphate diphosphatase: PputW619_1218; nucleoside triphosphate pyrophosphatase: PputW619_4279.
  Adenosine <=> Adenine. Adenosine + Orthophosphate <=> Adenine + alpha-D-Ribose 1-phosphate (R01561, EC 2.4.2.1). Catalysed by purine-nucleoside/S-methyl-5'-thioadenosine phosphorylase / adenosine deaminase: PputW619_4546; purine/pyrimidine-nucleoside phosphorylase: PputW619_3567.
  Xanthine => Xanthosine 5'-phosphate. Xanthosine 5'-phosphate + Diphosphate <=> Xanthine + 5-Phospho-alpha-D-ribose 1-diphosphate (R02142, EC 2.4.2.22, 2.4.2.8). Catalysed by hypoxanthine phosphoribosyltransferase: PputW619_4442; xanthine phosphoribosyltransferase: PputW619_0205.
  Xanthosine 5'-phosphate => Xanthosine. Xanthosine 5'-phosphate + H2O <=> Xanthosine + Orthophosphate (R02719, EC 3.1.3.5). Catalysed by 5'-nucleotidase: PputW619_2065; 5'/3'-nucleotidase: PputW619_4055.
  Xanthosine <=> Xanthine. Xanthosine + Orthophosphate <=> Xanthine + alpha-D-Ribose 1-phosphate (R02297, EC 2.4.2.1). Catalysed by purine/pyrimidine-nucleoside phosphorylase: PputW619_3567.
  ATP => AMP. ATP + H2O <=> AMP + Diphosphate (R00087, EC 3.6.1.9). Catalysed by nucleoside triphosphate diphosphatase: PputW619_1218.
  GTP => GMP. GTP + H2O <=> GMP + Diphosphate (R00426, EC 3.6.1.9). Catalysed by nucleoside triphosphate diphosphatase: PputW619_1218.
  UTP => UMP. UTP + H2O <=> UMP + Diphosphate (R00662, EC 3.6.1.9, 3.6.1.-). Catalysed by nucleoside triphosphate diphosphatase: PputW619_1218; nucleoside triphosphate pyrophosphatase: PputW619_4279; UTP pyrophosphatase: PputW619_0508.
  CTP => CMP. CTP + H2O <=> CMP + Diphosphate (R00515, EC 3.6.1.9, 3.6.1.-). Catalysed by nucleoside triphosphate diphosphatase: PputW619_1218; nucleoside triphosphate pyrophosphatase: PputW619_4279.
  XTP => Xanthosine 5'-phosphate. XTP + H2O <=> Xanthosine 5'-phosphate + Diphosphate (R02720, EC 3.6.1.66). Catalysed by XTP/dITP diphosphohydrolase: PputW619_0365.
  dIDP <=> dITP. ATP + dIDP <=> ADP + dITP (R03530, EC 2.7.4.6). Catalysed by nucleoside-diphosphate kinase: PputW619_4329.
  dITP => 2'-Deoxyinosine 5'-phosphate. dITP + H2O <=> 2'-Deoxyinosine 5'-phosphate + Diphosphate (R03531, EC 3.6.1.66). Catalysed by XTP/dITP diphosphohydrolase: PputW619_0365.
  2'-Deoxyinosine 5'-phosphate => Deoxyinosine. 2'-Deoxyinosine 5'-phosphate + H2O <=> Deoxyinosine + Orthophosphate (R12958, EC 3.1.3.5). Catalysed by 5'-nucleotidase: PputW619_2065; 5'/3'-nucleotidase: PputW619_4055.
  IDP <=> ITP. ATP + IDP <=> ADP + ITP (R00722, EC 2.7.4.6). Catalysed by nucleoside-diphosphate kinase: PputW619_4329.
  dAMP <=> dADP. ATP + dAMP <=> ADP + dADP (R01547, EC 2.7.4.3). Catalysed by adenylate kinase: PputW619_4111.
  dAMP => Deoxyadenosine. dAMP + H2O <=> Deoxyadenosine + Orthophosphate (R02088, EC 3.1.3.5). Catalysed by 5'-nucleotidase: PputW619_2065; 5'/3'-nucleotidase: PputW619_4055.

[Modules complete in this genome]
  Adenine ribonucleotide biosynthesis, IMP => ADP,ATP (M00049)
  Guanine ribonucleotide biosynthesis, IMP => GDP,GTP (M00050)
  Pyrimidine ribonucleotide biosynthesis, UMP => UDP/UTP,CDP/CTP (M00052)
  Deoxyribonucleotide biosynthesis, ADP/GDP/CDP/UDP => dATP/dGTP/dCTP/dUTP (M00053)
  Pyrimidine deoxyribonucleotide biosynthesis, UDP => dTTP (M00938)
  Guanine ribonucleotide degradation, GMP => Urate (M00959)
  Adenine ribonucleotide degradation, AMP => Urate (M00958)
